Isoquinoline alkaloid biosynthesis in Legionella pneumophila subsp. pneumophila (strain Philadelphia 1 / ATCC 33152 / DSM 7513)
Subsystem of Path2Models BMID000000140877, a genome-scale metabolic model of Legionella pneumophila subsp. pneumophila (strain Philadelphia 1 / ATCC 33152 / DSM 7513). It holds 3 reactions and 4 genes.
The model assigns no subsystems; reactions are grouped by the KEGG pathway of their KEGG reaction, so a group may be only a fragment of its pathway. Arrows are two-way because the pipeline did not curate directions.

- 2-oxoglutarate + L-tyrosine zwitterion <=> 3-(4-hydroxyphenyl)pyruvate + L-glutamate in the intracellular. L-tyrosine:2-oxoglutarate aminotransferase (EC 2.6.1.1, 2.6.1.5, 2.6.1.57, 2.6.1.9), encoded by lpg0070 or lpg1198 or lpg1998.
- H(+) + H2O + dioxygen + L-tyrosine zwitterion <=> H(+) + NH4(+) + 3-(4-hydroxyphenyl)pyruvate + hydrogen peroxide in the intracellular. L-Tyrosine:oxygen oxidoreductase (deaminating) (EC 1.4.3.2), encoded by lpg0070 or lpg1198 or lpg1998.
- H2O + dopamine + dioxygen <=> 3,4-dihydroxyphenylacetaldehyde + NH4(+) + hydrogen peroxide in the intracellular. 4-(2-Aminoethyl)-1,2-benzenediol:oxygen oxidoreductase(deaminating)(flavin-containing) (EC 1.4.3.21, 1.4.3.4, 1.4.3.6, 1.4.9.2), encoded by lpg2910.

Genes: lpg0070, lpg1198, lpg1998, lpg2910